Carotenoid biosynthesis in Corynebacterium glyciniphilum AJ 3170
Subsystem of KBase model GCF_000626675.1, a genome-scale metabolic model of Corynebacterium glyciniphilum AJ 3170. It holds 3 reactions and 1 gene.
The model file names no subsystems; reactions are grouped by the subsystem or pathway that their identifiers have in BiGG, VMH, KEGG or MetaCyc, so a group may be only a fragment of its pathway.

reaction | equation | compartment | EC | gene rule | PMID
rxn01489_c0: Geranylgeranyl-diphosphate:geranylgeranyl-diphosphate geranylgeranyltransferase | 2 Geranylgeranyl diphosphate -> PPi + H+ + Prephytoene diphosphate | cytosol | 2.5.1.32, 2.5.1.99 | CGLY_RS13420 | -
rxn02945_c0: prephytoene diphosphate:geranylgeranyl-diphosphate geranylgeranyltransferase | Prephytoene diphosphate -> PPi + H+ + 15-cis-Phytoene | cytosol | 2.5.1.32 | CGLY_RS13420 | -
rxn05031_c0: prephytoene diphosphate:geranylgeranyl-diphosphate geranylgeranyltransferase | Prephytoene diphosphate -> PPi + H+ + Phytoene | cytosol | 2.5.1.32 | CGLY_RS13420 | -